One subsystem of Lactobacillus plantarum strain RI-505 (Tjmoutinho/Lactobacillus), a genome-scale metabolic model of Lactiplantibacillus plantarum: 7 reactions and 6 genes.
The model file names no subsystems; reactions are grouped by the subsystem or pathway that their identifiers have in BiGG, VMH, KEGG or MetaCyc, so a group may be only a fragment of its pathway.

- H2O + NAD + 3-Methylsalicylaldehyde ⇌ NADH + 2 H+ + 3-Methylsalicylate in the cytosol. rxn04723 (EC 1.2.1.-), encoded by 1590_._381_._peg_._216.
- NAD + (2-Naphthyl)methanol ⇌ NADH + H+ + 2-Naphthaldehyde in the cytosol. (2-naphthyl)methanol:NAD+ oxidoreductase (EC 1.1.1.1), encoded by 1590_._381_._peg_._1696 or 1590_._381_._peg_._1828 or 1590_._381_._peg_._2764 or 1590_._381_._peg_._358 or 1590_._381_._peg_._740.
- H2O + NAD + 2-Naphthaldehyde ⇌ NADH + 2 H+ + 2-Naphthoic acid in the cytosol. rxn04737 (EC 1.2.1.-), encoded by 1590_._381_._peg_._216.
- H2O + NAD + Salicylaldehyde ⇌ NADH + 2 H+ + SALC in the cytosol. salicylaldehyde:NAD+ oxidoreductase (EC 1.2.1.-, 1.2.1.65), encoded by 1590_._381_._peg_._216.
- NAD + 1-Naphthalenemethanol ⇌ NADH + H+ + 1-Naphthaldehyde in the cytosol. 1-hydroxymethylnaphthalene:NAD+ oxidoreductase (EC 1.1.1.1), encoded by 1590_._381_._peg_._1696 or 1590_._381_._peg_._1828 or 1590_._381_._peg_._2764 or 1590_._381_._peg_._358 or 1590_._381_._peg_._740.
- H2O + NAD + 1-Naphthaldehyde ⇌ NADH + 2 H+ + 1-Naphthoic acid in the cytosol. rxn04727 (EC 1.2.1.-), encoded by 1590_._381_._peg_._216.
- H2O + NAD + 4-Hydroxymethylsalicylaldehyde ⇌ NADH + 2 H+ + 4-Hydroxymethylsalicylate in the cytosol. rxn04744 (EC 1.2.1.-), encoded by 1590_._381_._peg_._216.

Genes: 1590_._381_._peg_._216, 1590_._381_._peg_._1696, 1590_._381_._peg_._1828, 1590_._381_._peg_._2764, 1590_._381_._peg_._358, 1590_._381_._peg_._740

Subsystem: Naphthalene degradation